JB_bin_12_pep (JianfengLiu1/Biohydrogen_GEMs_iMeta): genome-scale metabolic model of an organism or community that the file does not name
File JB_bin_12_pep.xml in the GitHub repository JianfengLiu1/Biohydrogen_GEMs_iMeta.

The model has 981 reactions, 716 metabolites and 312 genes. Metabolites by compartment: cytosol 507, extracellular space 160, periplasm 49.
The model file names no subsystems; reactions are grouped by the subsystem or pathway that their identifiers have in BiGG, VMH, KEGG or MetaCyc, so a group may be only a fragment of its pathway.

Subsystems (reactions, genes):
- Exchange and demand reactions: 154, 0
- Transport: 118, 89
- Nucleotide Salvage Pathway: 67, 32
- Alternate Carbon Metabolism: 59, 36
- Cofactor and Prosthetic Group Biosynthesis: 56, 21
- Transport, Inner Membrane: 37, 22
- Amino Acid Metabolism: 30, 5
- Transport, extracellular: 21, 11
- Glycolysis / Gluconeogenesis: 20, 26
- Transport, Outer Membrane Porin: 19, 0
- Purine and Pyrimidine Biosynthesis: 19, 6
- Murein Recycling: 17, 1
- Cell Envelope Biosynthesis: 17, 11
- Cofactor and Prosthetic Group Metabolism: 17, 13
- Reactions with no subsystem: 16, 10
- Methionine Metabolism: 15, 7
- Nucleotide Metabolism: 15, 7
- Glycerophospholipid metabolism: 14, 2
- Tyrosine, Tryptophan, and Phenylalanine Metabolism: 13, 2
- Valine, leucine, and isoleucine metabolism: 11, 0
- Cysteine Metabolism: 10, 3
- ATP-driven transport: 10, 12
- Histidine metabolism: 10, 1
- Threonine and Lysine Metabolism: 10, 4
- Pentose phosphate pathway: 10, 9
- Inorganic Ion Transport and Metabolism: 8, 2
- Pyruvate metabolism: 7, 11
- Valine, leucine and isoleucine degradation: 6, 3
- Nucleotides and nucleic acids: 6, 2
- Arginine and proline metabolism: 6, 4
- Pyrimidine metabolism: 6, 4
- Starch and sucrose metabolism: 6, 3
- Metabolite Repair: 6, 1
- Purine metabolism: 5, 2
- Aromatic Compound degradation: 5, 0
- Transport of unknown mechanism: 5, 0
- Folate Metabolism: 5, 6
- Oxidative Phosphorylation: 5, 3
- Energy Production and Conversion: 4, 3
- Alanine and Aspartate Metabolism: 4, 4
- Carbohydrates and related molecules: 4, 4
- Folate biosynthesis: 4, 0
- Glycine and Serine Metabolism: 4, 3
- Glutamate metabolism: 4, 3
- Methylglyoxal Metabolism: 4, 4
- Amino acids and related molecules: 4, 1
- Secondary transporters: 3, 4
- Carbohydrate Metabolism: 3, 4
- Butanoate metabolism: 3, 3
- Nitrogen metabolism: 3, 1
- Stickland Reaction: 3, 0
- Murein Biosynthesis: 3, 2
- Anaplerotic Reactions: 3, 3
- Membrane Lipid Metabolism: 2, 5
- Riboflavin metabolism: 2, 1
- Nucleotides: 2, 0
- Purine metabolism (De novo): 2, 1
- Citric Acid Cycle: 2, 1
- Membrane bioenergetics: 2, 1
- Fatty Acid Metabolism: 2, 0
- Lipid Metabolism: 2, 2
- Glutathione metabolism: 2, 1
- Transport, Outer Membrane: 2, 0
- Biomass and maintenance functions: 2, 1
- PEP-dependent transporter: 2, 3
- Thiamine metabolism: 2, 1
- Central Metabolism: 2, 0
- Phenylalanine, tyrosine and tryptophan biosynthesis: 2, 0
- Lysine biosynthesis: 2, 0
- Coenzymes and prosthetic groups: 1, 2
- Pyrimidine Biosynthesis: 1, 0
- NAD Metabolism: 1, 0
- Energy Metabolism: 1, 0
- Fructose and mannose metabolism: 1, 1
- Iron uptake and metabolism: 1, 0
- Galactose metabolism: 1, 1
- Glycine, serine and threonine metabolism: 1, 3
- One carbon pool by folate: 1, 1
- Sulfite metabolism: 1, 0
- Fatty acid synthesis: 1, 2
- Lipids: 1, 2
- Polyprenyl Metabolism: 1, 0
- Other: 1, 0
- Transport, ABC system: 1, 0
- Ubiquinone and other terpenoid-quinone biosynthesis: 1, 0
- Gluconeogenesis: 1, 1
- TCA cycle: 1, 1
- ROS Detoxification: 1, 1
- Glycogen and sucrose metabolism: 1, 0
- Tryptophan metabolism: 1, 1
- Aminosugar metabolism: 1, 0
- Cell Wall/Membrane/Envelope Metabolism: 1, 1
- Channel-type facilitator: 1, 3
- Vitamins and Cofactor Biosynthesis: 1, 0
- Vitamins & Cofactor Biosynthesis: 1, 0
- Wood Ljungadhl Pathway: 1, 0
- Arginine and proline metabolism;Urea cycle and metabolism of amino groups: 1, 0
- Cofactor and Prosthetic Group Biosynthesis, Pantothenate and CoA Biosynthesis: 1, 0
- Sulfur metabolism: 1, 0
- Amino acid metabolism: Cysteine and Methionine metabolism: 1, 0
- Valine, leucine and isoleucine biosynthesis: 1, 0
- Cofactor and Prosthetic Group Biosynthesis, Thiamine Metabolism: 1, 0
- Intracellular demand: 1, 0
- Nicotinate and nicotinamide metabolism: 1, 0

Biomass reaction Biomass reaction: 0.000223 10-Formyltetrahydrofolate + 0.513689 L-Alanine + 0.000223 S-Adenosyl-L-methionine + 0.295792 L-Arginine + 0.241055 L-Asparagine + 0.241055 L-Aspartate + 54.1248 ATP + 0.005205 Calcium + 0.005205 Chloride + 0.000576 Coenzyme A + 0.0001 Co2+ + 0.133508 CTP + 0.000709 Copper + 0.09158 L-Cysteine + 0.026166 DATP + 0.027017 DCTP + 0.027017 DGTP + 0.026166 DTTP + 0.000223 Flavin adenine dinucleotide oxidized + 0.006715 Fe2+ + 0.007808 Iron (Fe3+) + 0.26316 L-Glutamine + 0.26316 L-Glutamate + 0.612638 Glycine + 0.215096 GTP + 48.6015 H2O + 0.094738 L-Histidine + 0.290529 L-Isoleucine + 0.195193 Potassium + 0.450531 L-Leucine + 0.343161 L-Lysine + 0.153686 L-Methionine + 0.008675 Magnesium + 0.000223 5,10-Methylenetetrahydrofolate + 0.000691 Manganese + 0.0001 Menaquinol 8 + 0.001831 Nicotinamide adenine dinucleotide + 0.000447 Nicotinamide adenine dinucleotide phosphate + 0.185265 L-Phenylalanine + 0.221055 L-Proline + 0.000223 Pyridoxal 5'-phosphate + 0.000223 Riboflavin C17H20N4O6 + 0.215792 L-Serine + 0.004338 Sulfate + 0.000223 5,6,7,8-Tetrahydrofolate + 0.000223 Thiamine diphosphate + 0.253687 L-Threonine + 0.056843 L-Tryptophan + 0.137896 L-Tyrosine + 0.1 Undecaprenyl-diphospho-N-acetylmuramoyl-(N-acetylglucosamine)-L-ala-D-glu-meso-2,6-diaminopimeloyl-D-ala-D-ala + 0.144104 UTP + 0.423162 L-Valine + 0.000341 Zinc => 53.95 ADP + 53.95 H+ + 53.9457 Phosphate + 0.773903 Diphosphate